FNEF8-bin_29_2 (celawson87/reverseEcology): Glycolysis / Gluconeogenesis
Organism: an organism or community that the file does not name
16 reactions and 38 genes.
The model file names no subsystems; reactions are grouped by the subsystem or pathway that their identifiers have in BiGG, VMH, KEGG or MetaCyc, so a group may be only a fragment of its pathway.

1. ITP oxaloacetate carboxy lyase adding ITP phosphoenolpyruvate forming (rxn00519_c), EC 4.1.1.32
   Oxaloacetate + ITP <=> CO2 + Phosphoenolpyruvate + IDP  (cytosol)
   Genes: FNEF8-bin_29_2_CDS_4202

2. ATP pyruvate 2 O phosphotransferase (rxn00148_c), EC 2.7.1.40
   ATP + Pyruvate <=> ADP + Phosphoenolpyruvate + H+  (cytosol)
   Genes: FNEF8-bin_29_2_CDS_4180

3. 2 phospho D glycerate hydro lyase phosphoenolpyruvate forming (rxn00459_c), EC 4.2.1.11
   2-Phospho-D-glycerate <=> H2O + Phosphoenolpyruvate  (cytosol)
   Genes: FNEF8-bin_29_2_CDS_3672 or FNEF8-bin_29_2_CDS_3298

4. GTP oxaloacetate carboxy lyase adding GTPphosphoenolpyruvate forming (rxn00305_c), EC 4.1.1.32
   Oxaloacetate + GTP => CO2 + GDP + Phosphoenolpyruvate  (cytosol)
   Genes: FNEF8-bin_29_2_CDS_4502 or FNEF8-bin_29_2_CDS_4202

5. (S)-Lactate:NAD+ oxidoreductase (rxn00499_c), EC 1.1.1.27
   NAD + L-Lactate <=> NADH + Pyruvate + H+  (cytosol)
   Genes: (FNEF8-bin_29_2_CDS_4564 or FNEF8-bin_29_2_CDS_4090) or (FNEF8-bin_29_2_CDS_4564 or FNEF8-bin_29_2_CDS_4090)

6. pyruvate thiamin diphosphate acetaldehydetransferase decarboxylating (rxn00011_c), EC 1.2.4.1, 2.2.1.6, 4.1.1.1
   Pyruvate + TPP + H+ => CO2 + 2-Hydroxyethyl-ThPP  (cytosol)
   Genes: (FNEF8-bin_29_2_CDS_3702 and FNEF8-bin_29_2_CDS_3701) or FNEF8-bin_29_2_CDS_4370 or (FNEF8-bin_29_2_CDS_3023 and FNEF8-bin_29_2_CDS_3024)

7. 2-(alpha-Hydroxyethyl)thiamine diphosphate:lipoamide (rxn02342_c), EC 1.2.4.1
   Lipoamide + 2-Hydroxyethyl-ThPP <=> TPP + S-Acetyldihydrolipoamide  (cytosol)
   Genes: FNEF8-bin_29_2_CDS_4370 or (FNEF8-bin_29_2_CDS_3023 and FNEF8-bin_29_2_CDS_3024)

8. acetyl-CoA:enzyme N6-(dihydrolipoyl)lysine S-acetyltransferase (rxn01871_c), EC 2.3.1.12
   Acetyl-CoA + Dihydrolipoamide <=> CoA + S-Acetyldihydrolipoamide  (cytosol)
   Genes: FNEF8-bin_29_2_CDS_3216 or FNEF8-bin_29_2_CDS_3022 or FNEF8-bin_29_2_CDS_2606

9. 2-Phospho-D-glycerate 2,3-phosphomutase (rxn01106_c), EC 5.4.2.1, 5.4.2.11, 5.4.2.12
   2-Phospho-D-glycerate <=> 3-Phosphoglycerate  (cytosol)
   Genes: FNEF8-bin_29_2_CDS_2651

10. Ethanol:NAD+ oxidoreductase (rxn00543_c), EC 1.1.1.1, 1.1.1.71
   NAD + Ethanol <=> NADH + H+ + Acetaldehyde  (cytosol)
   Genes: (FNEF8-bin_29_2_CDS_4078 or FNEF8-bin_29_2_CDS_4117 or FNEF8-bin_29_2_CDS_3729 or FNEF8-bin_29_2_CDS_4067) or (FNEF8-bin_29_2_CDS_4117 or FNEF8-bin_29_2_CDS_3729 or FNEF8-bin_29_2_CDS_4067 or FNEF8-bin_29_2_CDS_4078)

11. Acetaldehyde:NAD+ oxidoreductase (rxn00506_c), EC 1.2.1.3, 1.2.1.5
   H2O + NAD + Acetaldehyde => NADH + Acetate + 2 H+  (cytosol)
   Genes: FNEF8-bin_29_2_CDS_3452 or FNEF8-bin_29_2_CDS_4422 or FNEF8-bin_29_2_CDS_4106 or FNEF8-bin_29_2_CDS_4113 or FNEF8-bin_29_2_CDS_4118 or FNEF8-bin_29_2_CDS_4380 or FNEF8-bin_29_2_CDS_4423 or FNEF8-bin_29_2_CDS_4148

12. Acetate:CoA ligase (AMP-forming) (rxn00175_c), EC 6.2.1.1
   ATP + CoA + Acetate <=> PPi + AMP + Acetyl-CoA + H+  (cytosol)
   Genes: FNEF8-bin_29_2_CDS_3882 or FNEF8-bin_29_2_CDS_2859 or FNEF8-bin_29_2_CDS_3964

13. 3 phospho D glycerate 1 2 phosphomutase (rxn01216_c), EC 5.4.2.1, 5.4.2.4
   H+ + 1,3-Bisphospho-D-glycerate <=> DPG  (cytosol)
   Genes: FNEF8-bin_29_2_CDS_3830 or FNEF8-bin_29_2_CDS_3760

14. D-Glyceraldehyde-3-phosphate:NADP+ oxidoreductase(phosphorylating) (rxn00782_c), EC 1.2.1.13, 1.2.1.59
   NADPH + H+ + 1,3-Bisphospho-D-glycerate => NADP + Phosphate + Glyceraldehyde3-phosphate  (cytosol)
   Genes: FNEF8-bin_29_2_CDS_3866 or FNEF8-bin_29_2_CDS_4555

15. D glyceraldehyde 3 phosphate aldose ketose isomerase (rxn00747_c), EC 5.3.1.1
   Glyceraldehyde3-phosphate <=> Glycerone-phosphate  (cytosol)
   Genes: FNEF8-bin_29_2_CDS_3513 or FNEF8-bin_29_2_CDS_3225

16. alpha-D-Glucose 1-phosphate 1,6-phosphomutase (rxn00704_c), EC 5.4.2.2, 5.4.2.5
   Glucose-1-phosphate <=> D-glucose-6-phosphate  (cytosol)
   Genes: FNEF8-bin_29_2_CDS_3199

Genes: FNEF8-bin_29_2_CDS_4370, FNEF8-bin_29_2_CDS_3023, FNEF8-bin_29_2_CDS_3024, FNEF8-bin_29_2_CDS_4202, FNEF8-bin_29_2_CDS_4180, FNEF8-bin_29_2_CDS_3452, FNEF8-bin_29_2_CDS_4422, FNEF8-bin_29_2_CDS_4106, FNEF8-bin_29_2_CDS_4113, FNEF8-bin_29_2_CDS_4118, FNEF8-bin_29_2_CDS_4380, FNEF8-bin_29_2_CDS_4423, FNEF8-bin_29_2_CDS_4148, FNEF8-bin_29_2_CDS_4502, FNEF8-bin_29_2_CDS_4564, FNEF8-bin_29_2_CDS_4090, FNEF8-bin_29_2_CDS_3513, FNEF8-bin_29_2_CDS_3225, FNEF8-bin_29_2_CDS_3216, FNEF8-bin_29_2_CDS_3022, FNEF8-bin_29_2_CDS_2606, FNEF8-bin_29_2_CDS_2651, FNEF8-bin_29_2_CDS_4078, FNEF8-bin_29_2_CDS_4117, FNEF8-bin_29_2_CDS_3729, FNEF8-bin_29_2_CDS_4067, FNEF8-bin_29_2_CDS_3702, FNEF8-bin_29_2_CDS_3701, FNEF8-bin_29_2_CDS_3672, FNEF8-bin_29_2_CDS_3298, FNEF8-bin_29_2_CDS_3882, FNEF8-bin_29_2_CDS_2859, FNEF8-bin_29_2_CDS_3964, FNEF8-bin_29_2_CDS_3830, FNEF8-bin_29_2_CDS_3760, FNEF8-bin_29_2_CDS_3866, FNEF8-bin_29_2_CDS_4555, FNEF8-bin_29_2_CDS_3199